One subsystem of 580026.0 (lanl/friendlyNets), a genome-scale metabolic model of Adlercreutzia mucosicola: 3 reactions and 3 genes.
The model file names no subsystems; reactions are grouped by the subsystem or pathway that their identifiers have in BiGG, VMH, KEGG or MetaCyc, so a group may be only a fragment of its pathway.

1. UTP:alpha-D-glucose-1-phosphate uridylyltransferase, EC 2.7.7.9
   UTP + Glucose-1-phosphate → UDP-glucose + PPi  (cytosol)
   Genes: WP_028026534.1

2. ATP:L-xylulose 1-phosphotransferase, EC 2.7.1.5
   L-Lyxulose + ATP → L-Xylulose 1-phosphate + ADP + H+  (cytosol)
   Genes: WP_202805178.1

3. L-lyxose aldose-ketose-isomerase, EC 5.3.1.-
   L-Lyxulose ⇌ L-Lyxose  (cytosol)
   Genes: WP_028027498.1

Subsystem: Pentose and glucuronate interconversions